MAG9 (Sahak212/metabolic_models): PWY-8187
Organism: an organism or community that the file does not name
10 reactions and 5 genes.

1. L-Arginine iminohydrolase (rxn00395_c0), EC 3.5.3.6
   H2O + L-Arginine → NH3 + Citrulline  (cytosol)

2. Carbamoyl-phosphate:L-ornithine carbamoyltransferase (rxn01019_c0), EC 2.1.3.3
   Carbamoylphosphate + Ornithine ⇌ Phosphate + H+ + Citrulline  (cytosol)
   Genes: (contig_24_pilon_pilon_33474_32569 or contig_461_pilon_pilon_46832_47737) and contig_422_pilon_pilon_75737_76738

3. L-Ornithine:2-oxo-acid aminotransferase (rxn00467_c0), EC 2.6.1.13
   2-Oxoglutarate + Ornithine ⇌ L-Glutamate + L-Glutamate5-semialdehyde  (cytosol)
   Genes: contig_201_pilon_pilon_793544_792363

4. L-glutamate 5-semialdehyde dehydratase (spontaneous) (rxn02374_c0)
   L-Glutamate5-semialdehyde → H2O + H+ + 1-Pyrroline-5-carboxylate  (cytosol)

5. L-Proline:NAD+ 5-oxidoreductase (rxn00929_c0), EC 1.5.1.2
   2 H+ + NADH + 1-Pyrroline-5-carboxylate → NAD + L-Proline  (cytosol)
   Genes: contig_201_pilon_pilon_509990_510778

6. proline oxidase (rxn13741_c0), EC 1.5.1.2
   L-Proline + Ubiquinone-8 → H+ + 1-Pyrroline-5-carboxylate + Ubiquinol-8  (cytosol)
   Genes: contig_201_pilon_pilon_509990_510778

7. L-Proline:NADP+ 5-oxidoreductase (rxn00931_c0), EC 1.5.1.2
   2 H+ + NADPH + 1-Pyrroline-5-carboxylate → NADP + L-Proline  (cytosol)
   Genes: contig_201_pilon_pilon_509990_510778

8. L-ornithine:2-oxoglutarate aminotransferase (rxn00468_c0), EC 2.6.1.13
   2-Oxoglutarate + Ornithine → H2O + H+ + L-Glutamate + 3,4-Dihydro-2H-Pyrrole-2-carboxylate  (cytosol)
   Genes: contig_201_pilon_pilon_793544_792363

9. trans-4-Hydroxy-L-proline:NAD+ 5-oxidoreductase (rxn02356_c0), EC 1.5.1.2
   NAD + trans-4-Hydroxy-L-proline → 2 H+ + NADH + 3-Hydroxy-L-1-pyrroline-5-carboxylate  (cytosol)
   Genes: contig_201_pilon_pilon_509990_510778

10. trans-4-Hydroxy-L-proline:NADP+ 5-oxidoreductase (rxn02358_c0), EC 1.5.1.2
   NADP + trans-4-Hydroxy-L-proline → 2 H+ + NADPH + 3-Hydroxy-L-1-pyrroline-5-carboxylate  (cytosol)
   Genes: contig_201_pilon_pilon_509990_510778

Genes: contig_201_pilon_pilon_793544_792363, contig_201_pilon_pilon_509990_510778, contig_24_pilon_pilon_33474_32569, contig_461_pilon_pilon_46832_47737, contig_422_pilon_pilon_75737_76738